One subsystem of Path2Models BMID000000141052, a genome-scale metabolic model of Escherichia coli (strain ATCC 55124 / KO11): 2 reactions and 5 genes.
The model assigns no subsystems; reactions are grouped by the KEGG pathway of their KEGG reaction, so a group may be only a fragment of its pathway. Arrows are two-way because the pipeline did not curate directions.

1. 1-hydroxymethylnaphthalene:NAD+ oxidoreductase, EC 1.1.1.1
   H(+) + NADH(2-) + 1-naphthaldehyde ⇌ (1-naphthyl)methanol + NAD(+)  (intracellular)
   Genes: EKO11_0136 or EKO11_2342 or EKO11_2613 or EKO11_2928 or EKO11_3486
   KEGG R06917

2. (2-naphthyl)methanol:NAD+ oxidoreductase, EC 1.1.1.1, 1.1.1.90
   H(+) + NADH(2-) + 2-naphthaldehyde ⇌ (2-naphthyl)methanol + NAD(+)  (intracellular)
   Genes: EKO11_0136 or EKO11_2342 or EKO11_2613 or EKO11_2928 or EKO11_3486
   KEGG R06927

Genes: EKO11_0136, EKO11_2342, EKO11_2613, EKO11_2928, EKO11_3486

Subsystem: Naphthalene degradation